Pathway: Biosynthesis of secondary metabolites - Sulfolobus acidocaldarius DSM 639 (part 2 of 2)
KEGG pathway sai01110
Organism: Sulfolobus acidocaldarius DSM 639 (Prokaryotes > Archaea > Thermoproteota > Sulfolobus)
Genes are placed on KEGG's reference pathway by orthology. The organism may not use every step.

[Further reactions]
2-Methoxy-6-all-trans-polyprenyl-1,4-benzoquinol <=> 5-Methoxy-2-methyl-3-(all-trans-polyprenyl)benzene-1,4-diol. S-Adenosyl-L-methionine + 2-Methoxy-6-all-trans-polyprenyl-1,4-benzoquinol <=> S-Adenosyl-L-homocysteine + 5-Methoxy-2-methyl-3-(all-trans-polyprenyl)benzene-1,4-diol (R09737, EC 2.1.1.201). Catalysed by demethylmenaquinone methyltransferase / 2-methoxy-6-polyprenyl-1,4-benzoquinol methylase: Saci_1900.
D-Mannose 1-phosphate <=> GDP-mannose. GTP + D-Mannose 1-phosphate <=> Diphosphate + GDP-mannose (R00885, EC 2.7.7.13). Catalysed by mannose-1-phosphate guanylyltransferase: mpg1 (Saci_0196).
Indoleglycerol phosphate <=> Indole. Indoleglycerol phosphate <=> Indole + D-Glyceraldehyde 3-phosphate (R02340, EC 4.2.1.20). Catalysed by tryptophan synthase alpha chain: Saci_1422; tryptophan synthase beta chain: trpB1.
L-Methionine <=> S-Adenosyl-L-methionine. Orthophosphate + Diphosphate + S-Adenosyl-L-methionine <=> ATP + L-Methionine + H2O (R00177, EC 2.5.1.6). Catalysed by S-adenosylmethionine synthetase: matT (Saci_0798).
L-Aspartate 4-semialdehyde <=> (2S,4S)-4-Hydroxy-2,3,4,5-tetrahydrodipicolinate. L-Aspartate 4-semialdehyde + Pyruvate <=> (2S,4S)-4-Hydroxy-2,3,4,5-tetrahydrodipicolinate + H2O (R10147, EC 4.3.3.7). Catalysed by 4-hydroxy-tetrahydrodipicolinate synthase: Saci_0162.
3-Methyl-2-oxobutanoic acid <=> 2-Dehydropantoate. 5,10-Methylenetetrahydrofolate + 3-Methyl-2-oxobutanoic acid + H2O <=> Tetrahydrofolate + 2-Dehydropantoate (R01226, EC 2.1.2.11). Catalysed by 3-methyl-2-oxobutanoate hydroxymethyltransferase: Saci_0948.
alpha-Carotene <=> Zeinoxanthin. alpha-Carotene + 2 Reduced ferredoxin + H+ + Oxygen <=> Zeinoxanthin + 2 Oxidized ferredoxin + H2O (R07530, EC 1.14.15.24). Catalysed by beta-carotene 3-hydroxylase: crtZ.
Canthaxanthin <=> Phoenicoxanthin. Canthaxanthin + 2 Reduced ferredoxin + H+ + Oxygen <=> Phoenicoxanthin + 2 Oxidized ferredoxin + H2O (R07568, EC 1.14.15.24). Catalysed by beta-carotene 3-hydroxylase: crtZ.
Phoenicoxanthin <=> Astaxanthin. Phoenicoxanthin + 2 Reduced ferredoxin + H+ + Oxygen <=> Astaxanthin + 2 Oxidized ferredoxin + H2O (R07572, EC 1.14.15.24). Catalysed by beta-carotene 3-hydroxylase: crtZ.
L-Arogenate <=> L-Phenylalanine. L-Arogenate <=> L-Phenylalanine + H2O + CO2 (R00691, EC 4.2.1.51, 4.2.1.91). Catalysed by cyclohexadienyl dehydratase: Saci_0712.
Acetyl-CoA <=> Malonyl-CoA. ATP + Acetyl-CoA + HCO3- <=> ADP + Orthophosphate + Malonyl-CoA (R00742, EC 6.4.1.2). Catalysed by acetyl-CoA/propionyl-CoA carboxylase: pycA (Saci_0260); acetyl-CoA/propionyl-CoA carboxylase: pccB (Saci_0262); biotin carboxyl carrier protein: Saci_0261.
Acetaldehyde <=> Acetate. Acetaldehyde + NAD+ + H2O <=> Acetate + NADH + H+ (R00710, EC 1.2.1.3). Catalysed by aldehyde dehydrogenase (NAD+): Saci_1857.
Acetate <=> Acetyl-CoA. ATP + Acetate + CoA <=> AMP + Diphosphate + Acetyl-CoA (R00235, EC 6.2.1.1). Catalysed by acetyl-CoA synthetase: Saci_0025, Saci_0306, acs (Saci_2062), Saci_2235, acsA (Saci_2298).
Propanoyl-CoA + Acetyl-CoA <=> 2-Methylacetoacetyl-CoA. Propanoyl-CoA + Acetyl-CoA <=> CoA + 2-Methylacetoacetyl-CoA (R00927, EC 2.3.1.16). Catalysed by acetyl-CoA acyltransferase: Saci_1114.
Malonyl-CoA <=> Dodecanoyl-[acyl-carrier protein]. Malonyl-CoA + Acetyl-CoA <=> Dodecanoyl-[acyl-carrier protein] (R11671). Catalysed by 3-oxoacyl-[acyl-carrier protein] reductase: Saci_0158, Saci_0238, gdh (Saci_1104), Saci_1308, Saci_1965.
L-Aspartate <=> Oxaloacetate. L-Aspartate + 2-Oxoglutarate <=> Oxaloacetate + L-Glutamate (R00355, EC 2.6.1.1). Catalysed by aspartate aminotransferase: aspB.
Glycerone phosphate <=> sn-Glycerol 1-phosphate. sn-Glycerol 1-phosphate + NAD+ <=> Glycerone phosphate + NADH + H+ (R05679, EC 1.1.1.261). Catalysed by glycerol-1-phosphate dehydrogenase [NAD(P)+]: Saci_0640.
sn-Glycerol 1-phosphate <=> 3-(O-Geranylgeranyl)-sn-glycerol 1-phosphate. Geranylgeranyl diphosphate + sn-Glycerol 1-phosphate <=> Diphosphate + 3-(O-Geranylgeranyl)-sn-glycerol 1-phosphate (R04158, EC 2.5.1.41). Catalysed by phosphoglycerol geranylgeranyltransferase: Saci_0728.
3-(O-Geranylgeranyl)-sn-glycerol 1-phosphate <=> 2,3-Bis-(O-geranylgeranyl)-sn-glycerol 1-phosphate. Geranylgeranyl diphosphate + 3-(O-Geranylgeranyl)-sn-glycerol 1-phosphate <=> Diphosphate + 2,3-Bis-(O-geranylgeranyl)-sn-glycerol 1-phosphate (R04520, EC 2.5.1.42). Catalysed by geranylgeranylglycerol-phosphate geranylgeranyltransferase: Saci_1565.
2,3-Bis-(O-geranylgeranyl)-sn-glycerol 1-phosphate <=> CDP-2,3-bis-(O-geranylgeranyl)-sn-glycerol. CTP + 2,3-Bis-(O-geranylgeranyl)-sn-glycerol 1-phosphate <=> Diphosphate + CDP-2,3-bis-(O-geranylgeranyl)-sn-glycerol (R08966, EC 2.7.7.67). Catalysed by CDP-2,3-bis-(O-geranylgeranyl)-sn-glycerol synthase: Saci_0897.
Glycerone phosphate <=> sn-Glycerol 1-phosphate. sn-Glycerol 1-phosphate + NADP+ <=> Glycerone phosphate + NADPH + H+ (R05680, EC 1.1.1.261). Catalysed by glycerol-1-phosphate dehydrogenase [NAD(P)+]: Saci_0640.
Pyruvate <=> Phosphoenolpyruvate. ATP + Pyruvate + H2O <=> AMP + Phosphoenolpyruvate + Orthophosphate (R00199, EC 2.7.9.2). Catalysed by pyruvate, water dikinase: Saci_1417.
Pyruvate <=> Phosphoenolpyruvate. ATP + Pyruvate <=> ADP + Phosphoenolpyruvate (R00200, EC 2.7.1.40). Catalysed by pyruvate kinase: Saci_1648.
Pyruvate <=> Acetyl-CoA. Pyruvate + CoA + NAD+ <=> Acetyl-CoA + CO2 + NADH + H+ (R00209, EC 1.2.1.104). Catalysed by dihydrolipoyl dehydrogenase: lpdV, pdhD.
Pyruvate <=> Acetyl-CoA. 2 Reduced ferredoxin + Acetyl-CoA + CO2 + 2 H+ <=> 2 Oxidized ferredoxin + Pyruvate + CoA (R01196, EC 1.2.7.1, 1.2.7.11). Catalysed by pyruvate ferredoxin oxidoreductase alpha subunit: porA (Saci_2252); pyruvate ferredoxin oxidoreductase beta subunit: porB (Saci_2253); pyruvate ferredoxin oxidoreductase delta subunit: Saci_1088, porD (Saci_2251); pyruvate ferredoxin oxidoreductase gamma subunit: porC (Saci_2250); 2-oxoglutarate/2-oxoacid ferredoxin oxidoreductase subunit alpha: korA (Saci_0209), Saci_2306; 2-oxoglutarate/2-oxoacid ferredoxin oxidoreductase subunit beta: korB (Saci_0208), korB (Saci_2307).
Oxaloacetate <=> Phosphoenolpyruvate. GTP + Oxaloacetate <=> GDP + Phosphoenolpyruvate + CO2 (R00431, EC 4.1.1.32). Catalysed by phosphoenolpyruvate carboxykinase (GTP): Saci_1100.
Oxaloacetate <=> Phosphoenolpyruvate. ITP + Oxaloacetate <=> IDP + Phosphoenolpyruvate + CO2 (R00726, EC 4.1.1.32). Catalysed by phosphoenolpyruvate carboxykinase (GTP): Saci_1100.
4-Coumarate <=> 4-Hydroxystyrene. 4-Coumarate <=> 4-Hydroxystyrene + CO2 (R02952, EC 4.1.1.102). Catalysed by flavin prenyltransferase: pad.
Dopamine <=> 3,4-Dihydroxyphenylacetaldehyde. Dopamine + H2O + Oxygen <=> 3,4-Dihydroxyphenylacetaldehyde + Ammonia + Hydrogen peroxide (R04300, EC 1.4.3.21). Catalysed by primary-amine oxidase: tynA (Saci_2182).
L-Tyrosine <=> 3-(4-Hydroxyphenyl)pyruvate. L-Tyrosine + 2-Oxoglutarate <=> 3-(4-Hydroxyphenyl)pyruvate + L-Glutamate (R00734, EC 2.6.1.1, 2.6.1.9). Catalysed by aspartate aminotransferase: aspB; histidinol-phosphate aminotransferase: Saci_0454, hisC.
Geranylgeranyl diphosphate <=> all-trans-Hexaprenyl diphosphate. Geranylgeranyl diphosphate + 2 Isopentenyl diphosphate <=> all-trans-Hexaprenyl diphosphate + 2 Diphosphate (R09246, EC 2.5.1.82). Catalysed by hexaprenyl diphosphate synthase: Saci_0995.
2-Oxoglutarate <=> Succinyl-CoA. 2 Reduced ferredoxin + Succinyl-CoA + CO2 + 2 H+ <=> 2 Oxidized ferredoxin + 2-Oxoglutarate + CoA (R01197, EC 1.2.7.11, 1.2.7.3). Catalysed by 2-oxoglutarate/2-oxoacid ferredoxin oxidoreductase subunit alpha: korA, Saci_2306; 2-oxoglutarate/2-oxoacid ferredoxin oxidoreductase subunit beta: korB.
2-Oxoglutarate <=> Succinyl-CoA. 2-Oxoglutarate + CoA + NAD+ <=> Succinyl-CoA + CO2 + NADH + H+ (R08549, EC 1.2.1.105). Catalysed by dihydrolipoyl dehydrogenase: lpdV, pdhD.
Heme <=> Heme O. Heme + H2O + trans,trans-Farnesyl diphosphate <=> Heme O + Diphosphate (R07411, EC 2.5.1.141). Catalysed by heme o synthase: ctaB (Saci_1635).
3-Phospho-D-glycerate <=> 3-Phospho-D-glyceroyl phosphate. ATP + 3-Phospho-D-glycerate <=> ADP + 3-Phospho-D-glyceroyl phosphate (R01512, EC 2.7.2.3). Catalysed by phosphoglycerate kinase: pgk (Saci_1355).
3-Phospho-D-glycerate <=> 3-Phosphonooxypyruvate. 3-Phospho-D-glycerate + NAD+ <=> 3-Phosphonooxypyruvate + NADH + H+ (R01513, EC 1.1.1.95). Catalysed by D-3-phosphoglycerate dehydrogenase / 2-oxoglutarate reductase: Saci_1368.
L-Serine <=> Pyruvate. L-Serine <=> Pyruvate + Ammonia (R00220, EC 4.3.1.19). Catalysed by threonine dehydratase: Saci_0713.
2-(2'-Methylthio)ethylmalic acid <=> 3-(2'-Methylthio)ethylmalic acid (R08620, EC 4.2.1.170). Catalysed by 3-isopropylmalate/(R)-2-methylmalate dehydratase large subunit: leu2.
L-Homocysteine <=> L-Methionine. 5-Methyltetrahydropteroyltri-L-glutamate + L-Homocysteine <=> Tetrahydropteroyltri-L-glutamate + L-Methionine (R04405, EC 2.1.1.14). Catalysed by 5-methyltetrahydropteroyltriglutamate--homocysteine methyltransferase: Saci_0827, metE (Saci_0828).
D-Glycerate <=> 2-Phospho-D-glycerate. D-Glycerate + ATP <=> 2-Phospho-D-glycerate + ADP (R08572, EC 2.7.1.165). Catalysed by glycerate 2-kinase: Saci_0113.
2-Phospho-D-glycerate <=> Phosphoenolpyruvate. 2-Phospho-D-glycerate <=> Phosphoenolpyruvate + H2O (R00658, EC 4.2.1.11). Catalysed by enolase 1/2/3: eno (Saci_1377).
2-Phospho-D-glycerate <=> 3-Phospho-D-glycerate (R01518, EC 5.4.2.11, 5.4.2.12). Catalysed by 2,3-bisphosphoglycerate-dependent phosphoglycerate mutase: Saci_0043; 2,3-bisphosphoglycerate-independent phosphoglycerate mutase: Saci_0837.
Ammonia <=> L-Glutamine. L-Glutamine + H2O <=> L-Glutamate + Ammonia (R00256, EC 6.3.5.5). Catalysed by carbamoyl-phosphate synthase large subunit: Saci_1620; carbamoyl-phosphate synthase small subunit: pyrA.
ATP + Glycerol <=> ADP + sn-Glycerol 3-phosphate (R00847, EC 2.7.1.30). Catalysed by glycerol kinase: Saci_1117, Saci_2033.
ADP <=> ATP. ATP + H2O <=> ADP + Orthophosphate (R00086, EC 3.6.1.15). Catalysed by nucleoside-triphosphatase: Saci_0011.
Links D-Glyceraldehyde and D-Glycerate. D-Glyceraldehyde + NAD+ + H2O <=> D-Glycerate + NADH + H+ (R01752, EC 1.2.1.3). Catalysed by aldehyde dehydrogenase (NAD+): Saci_1857.
ADP <=> ATP. ATP + NDP <=> ADP + Nucleoside triphosphate (R00331, EC 2.7.4.6). Catalysed by nucleoside-diphosphate kinase: Saci_0696.
N-Methylputrescine <=> 1-Methylpyrrolinium. N-Methylputrescine + Oxygen + H+ <=> 1-Methylpyrrolinium + Hydrogen peroxide + Ammonia (R04027, EC 1.4.3.21). Catalysed by primary-amine oxidase: tynA.
S-Adenosylmethioninamine + Putrescine <=> Spermidine. S-Adenosylmethioninamine + Putrescine <=> 5'-Methylthioadenosine + Spermidine (R01920, EC 2.5.1.16). Catalysed by spermidine synthase: Saci_0643.
sn-Glycerol 3-phosphate <=> Glycerone phosphate. sn-Glycerol 3-phosphate + FAD <=> Glycerone phosphate + FADH2 (R00848, EC 1.1.5.3). Catalysed by glycerol-3-phosphate dehydrogenase: Saci_1118, Saci_2032; glycerol-3-phosphate dehydrogenase subunit C: Saci_2273.
2-Polyprenyl-6-methoxy-1,4-benzoquinone <=> 2-Polyprenyl-3-methyl-6-methoxy-1,4-benzoquinone. 2-Polyprenyl-6-methoxy-1,4-benzoquinone + S-Adenosyl-L-methionine <=> 2-Polyprenyl-3-methyl-6-methoxy-1,4-benzoquinone + S-Adenosyl-L-homocysteine (R08774). Catalysed by demethylmenaquinone methyltransferase / 2-methoxy-6-polyprenyl-1,4-benzoquinol methylase: Saci_1900.
D-Fructose 1,6-bisphosphate <=> Glycerone phosphate + D-Glyceraldehyde 3-phosphate (R01068, EC 4.1.2.13). Catalysed by fructose 1,6-bisphosphate aldolase/phosphatase: Saci_0671.
D-Glyceraldehyde 3-phosphate <=> Glycerone phosphate (R01015, EC 5.3.1.1). Catalysed by triosephosphate isomerase (TIM): tpiA (Saci_0117).
D-Glyceraldehyde 3-phosphate <=> 3-Phospho-D-glyceroyl phosphate. D-Glyceraldehyde 3-phosphate + Orthophosphate + NAD+ <=> 3-Phospho-D-glyceroyl phosphate + NADH + H+ (R01061, EC 1.2.1.59). Catalysed by glyceraldehyde-3-phosphate dehydrogenase (NAD(P)+) (phosphorylating): Saci_1356.
D-Glyceraldehyde 3-phosphate <=> 3-Phospho-D-glyceroyl phosphate. D-Glyceraldehyde 3-phosphate + Orthophosphate + NADP+ <=> 3-Phospho-D-glyceroyl phosphate + NADPH + H+ (R01063, EC 1.2.1.59). Catalysed by glyceraldehyde-3-phosphate dehydrogenase (NAD(P)+) (phosphorylating): Saci_1356.
D-Glyceraldehyde 3-phosphate + D-Fructose 6-phosphate <=> D-Erythrose 4-phosphate + D-Xylulose 5-phosphate. D-Fructose 6-phosphate + D-Glyceraldehyde 3-phosphate <=> D-Erythrose 4-phosphate + D-Xylulose 5-phosphate (R01067, EC 2.2.1.1). Catalysed by transketolase: Saci_0180, Saci_0181.
D-Glyceraldehyde 3-phosphate + Sedoheptulose 7-phosphate <=> D-Xylulose 5-phosphate + D-Ribose 5-phosphate. Sedoheptulose 7-phosphate + D-Glyceraldehyde 3-phosphate <=> D-Ribose 5-phosphate + D-Xylulose 5-phosphate (R01641, EC 2.2.1.1). Catalysed by transketolase: Saci_0180, Saci_0181.
D-Ribose 5-phosphate <=> 5-Phospho-alpha-D-ribose 1-diphosphate. ATP + D-Ribose 5-phosphate <=> AMP + 5-Phospho-alpha-D-ribose 1-diphosphate (R01049, EC 2.7.6.1). Catalysed by ribose-phosphate pyrophosphokinase: Saci_1282.
D-Ribose 5-phosphate <=> D-Ribulose 5-phosphate (R01056, EC 5.3.1.6). Catalysed by ribose 5-phosphate isomerase A: rpiA (Saci_1301).
D-Fructose 6-phosphate <=> D-Fructose 1,6-bisphosphate. D-Fructose 1,6-bisphosphate + H2O <=> D-Fructose 6-phosphate + Orthophosphate (R00762, EC 3.1.3.11). Catalysed by fructose 1,6-bisphosphate aldolase/phosphatase: Saci_0671.
L-2-Aminoadipate <=> 2-Oxoadipate. L-2-Aminoadipate + 2-Oxoglutarate <=> 2-Oxoadipate + L-Glutamate (R01939, EC 2.6.1.39). Catalysed by 2-aminoadipate transaminase: Saci_1507.
2-Oxoadipate <=> Glutaryl-CoA. 2-Oxoadipate + CoA + NAD+ <=> Glutaryl-CoA + CO2 + NADH + H+ (R01933, EC 1.2.1.-). Catalysed by dihydrolipoyl dehydrogenase: lpdV, pdhD.
Indole <=> L-Tryptophan. L-Serine + Indole <=> L-Tryptophan + H2O (R00674, EC 4.2.1.20). Catalysed by tryptophan synthase alpha chain: Saci_1422; tryptophan synthase beta chain: trpB1.
S-Adenosyl-L-methionine <=> S-Adenosylmethioninamine. S-Adenosyl-L-methionine + H+ <=> S-Adenosylmethioninamine + CO2 (R00178, EC 4.1.1.50). Catalysed by S-adenosylmethionine decarboxylase: sph1 (Saci_1363), Saci_1568.
Agmatine <=> Putrescine. Agmatine + H2O <=> Putrescine + Urea (R01157, EC 3.5.3.11). Catalysed by agmatinase: Saci_0863, Saci_2134.
Propanoyl-CoA <=> (S)-Methylmalonyl-CoA. ATP + Propanoyl-CoA + HCO3- <=> ADP + Orthophosphate + (S)-Methylmalonyl-CoA (R01859, EC 6.4.1.3). Catalysed by acetyl-CoA/propionyl-CoA carboxylase: pycA; acetyl-CoA/propionyl-CoA carboxylase: pccB; biotin carboxyl carrier protein: Saci_0261.
Prephenate <=> 3-(4-Hydroxyphenyl)pyruvate. Prephenate + NAD+ <=> 3-(4-Hydroxyphenyl)pyruvate + CO2 + NADH + H+ (R01728, EC 1.3.1.12). Catalysed by chorismate mutase / prephenate dehydrogenase: Saci_0182.
Isocitrate <=> Oxalosuccinate. Isocitrate + NADP+ <=> Oxalosuccinate + NADPH + H+ (R01899, EC 1.1.1.42). Catalysed by isocitrate dehydrogenase: icd (Saci_2375).
Oxalosuccinate <=> 2-Oxoglutarate. Oxalosuccinate <=> 2-Oxoglutarate + CO2 (R00268, EC 1.1.1.42). Catalysed by isocitrate dehydrogenase: icd.
(S)-Malate <=> Fumarate. (S)-Malate <=> Fumarate + H2O (R01082, EC 4.2.1.2). Catalysed by fumarate hydratase, class II: fumC (Saci_0122).
D-Glucose <=> D-Glucono-1,5-lactone. D-Glucose + NADP+ <=> D-Glucono-1,5-lactone + NADPH + H+ (R07147, EC 1.1.1.359). Catalysed by aldose 1-dehydrogenase [NAD(P)+]: Saci_1079.
D-Glucose 6-phosphate <=> 1D-myo-Inositol 3-phosphate (R07324, EC 5.5.1.4). Catalysed by myo-inositol-1-phosphate synthase: Saci_1419, mipS (Saci_2337).
1D-myo-Inositol 3-phosphate <=> myo-Inositol. 1D-myo-Inositol 3-phosphate + H2O <=> myo-Inositol + Orthophosphate (R01187, EC 3.1.3.25). Catalysed by myo-inositol-1(or 4)-monophosphatase: Saci_0930.
Starch <=> D-Glucose 1-phosphate. Starch + Orthophosphate <=> Amylose + D-Glucose 1-phosphate (R02111, EC 2.4.1.1). Catalysed by glycogen phosphorylase: Saci_0294.
Starch <=> Maltose + Dextrin. Starch <=> Dextrin + Maltose (R02112, EC 3.2.1.1). Catalysed by alpha-amylase: Saci_1200.
Maltodextrin <=> Maltose. Maltodextrin + H2O <=> Maltose (R11262, EC 3.2.1.1). Catalysed by alpha-amylase: Saci_1200.
alpha,alpha-Trehalose <=> D-Glucose. alpha,alpha-Trehalose + H2O <=> 2 D-Glucose (R00010, EC 3.2.1.28). Catalysed by alpha,alpha-trehalase: Saci_1250, Saci_1816.
O-Succinyl-L-homoserine <=> Succinate + L-Cystathionine. O-Succinyl-L-homoserine + L-Cysteine <=> L-Cystathionine + Succinate (R03260, EC 2.5.1.48). Catalysed by cystathionine gamma-synthase: Saci_0971.
Succinate <=> Succinyl-CoA. ATP + Succinate + CoA <=> ADP + Orthophosphate + Succinyl-CoA (R00405, EC 6.2.1.5). Catalysed by succinyl-CoA synthetase alpha subunit: Saci_1266; succinyl-CoA synthetase beta subunit: sucC (Saci_1265).
Succinate <=> Fumarate. Quinone + Succinate <=> Hydroquinone + Fumarate (R02164, EC 1.3.5.1). Catalysed by succinate dehydrogenase flavoprotein subunit: sdhA (Saci_0982); succinate dehydrogenase iron-sulfur subunit: sdhB (Saci_0981); succinate dehydrogenase cytochrome b subunit: sdhC (Saci_0980); succinate dehydrogenase subunit D: sdhD (Saci_0979).
L-Threonine <=> 2-Oxobutanoate. L-Threonine <=> 2-Oxobutanoate + Ammonia (R00996, EC 4.3.1.19). Catalysed by threonine dehydratase: Saci_0713.
Links Echinenone and 3'-Hydroxyechinenone. Echinenone + 2 Reduced ferredoxin + H+ + Oxygen <=> 3'-Hydroxyechinenone + 2 Oxidized ferredoxin + H2O (R07561, EC 1.14.15.24). Catalysed by beta-carotene 3-hydroxylase: crtZ.
Links 3'-Hydroxyechinenone and Adonixanthin. 3'-Hydroxyechinenone + 2 Reduced ferredoxin + H+ + Oxygen <=> Adonixanthin + 2 Oxidized ferredoxin + H2O (R07569, EC 1.14.15.24). Catalysed by beta-carotene 3-hydroxylase: crtZ.
Echinenone <=> 3-Hydroxyechinenone. Echinenone + 2 Reduced ferredoxin + H+ + Oxygen <=> 3-Hydroxyechinenone + 2 Oxidized ferredoxin + H2O (R07562, EC 1.14.15.24). Catalysed by beta-carotene 3-hydroxylase: crtZ.
3-Hydroxyechinenone <=> Adonixanthin. 3-Hydroxyechinenone + 2 Reduced ferredoxin + H+ + Oxygen <=> Adonixanthin + 2 Oxidized ferredoxin + H2O (R07570, EC 1.14.15.24). Catalysed by beta-carotene 3-hydroxylase: crtZ.
Penicillin <=> 6-Aminopenicillanate. Penicillin + H2O <=> Carboxylate + 6-Aminopenicillanate (R02170, EC 3.5.1.11). Catalysed by penicillin G amidase: Saci_1777.
Aminofructose 6-phosphate <=> Iminoerythrose 4-phosphate. Aminofructose 6-phosphate + D-Ribose 5-phosphate <=> Iminoerythrose 4-phosphate + Sedoheptulose 7-phosphate (R06590, EC 2.2.1.1). Catalysed by transketolase: Saci_0180, Saci_0181.
Cadaverine <=> 5-Aminopentanal. Cadaverine + H2O + Oxygen <=> 5-Aminopentanal + Ammonia + Hydrogen peroxide (R06740, EC 1.4.3.21). Catalysed by primary-amine oxidase: tynA.
AMP <=> ADP. ATP + AMP <=> 2 ADP (R00127, EC 2.7.4.3). Catalysed by adenylate kinase: adk (Saci_0573); adenylate kinase: Saci_0443.
L-Asparagine <=> L-Aspartate. L-Asparagine + H2O <=> L-Aspartate + Ammonia (R00485, EC 3.5.1.1). Catalysed by L-asparaginase / beta-aspartyl-peptidase: Saci_0402.
Sulfate <=> Adenylyl sulfate. ATP + Sulfate <=> Diphosphate + Adenylyl sulfate (R00529, EC 2.7.7.4). Catalysed by sulfate adenylyltransferase: sat (Saci_2203).
Ethanol <=> Acetaldehyde. Ethanol + NAD+ <=> Acetaldehyde + NADH + H+ (R00754, EC 1.1.1.1). Catalysed by alcohol dehydrogenase, propanol-preferring: Saci_2057, adh (Saci_2224).
5-Phosphoribosylamine <=> 5-Phospho-alpha-D-ribose 1-diphosphate. 5-Phosphoribosylamine + Diphosphate + L-Glutamate <=> L-Glutamine + 5-Phospho-alpha-D-ribose 1-diphosphate + H2O (R01072, EC 2.4.2.14). Catalysed by amidophosphoribosyltransferase: purF-1 (Saci_1611), purF-2 (Saci_1612).
Butanoyl-CoA <=> Crotonoyl-CoA. Butanoyl-CoA + FAD <=> FADH2 + Crotonoyl-CoA (R01175, EC 1.3.8.7). Catalysed by acyl-CoA dehydrogenase: acd (Saci_1713).
alpha-D-Glucose <=> beta-D-Glucose (R01602, EC 5.1.3.3). Catalysed by aldose 1-epimerase: Saci_2185.
(S)-3-Hydroxybutanoyl-CoA <=> Crotonoyl-CoA. (S)-3-Hydroxybutanoyl-CoA <=> Crotonoyl-CoA + H2O (R03026, EC 4.2.1.17). Catalysed by enoyl-CoA hydratase: paaF (Saci_2286).
(S)-2-Methylbutanoyl-CoA <=> 2-Methylbut-2-enoyl-CoA. (S)-2-Methylbutanoyl-CoA + Acceptor <=> 2-Methylbut-2-enoyl-CoA + Reduced acceptor (R03172, EC 1.3.8.7). Catalysed by acyl-CoA dehydrogenase: acd.
5-Phosphoribosylamine <=> 5'-Phosphoribosylglycinamide. ATP + 5-Phosphoribosylamine + Glycine <=> ADP + Orthophosphate + 5'-Phosphoribosylglycinamide (R04144, EC 6.3.4.13). Catalysed by phosphoribosylamine---glycine ligase: purD (Saci_1613).
5'-Phosphoribosyl-N-formylglycinamide <=> 2-(Formamido)-N1-(5'-phosphoribosyl)acetamidine. ATP + 5'-Phosphoribosyl-N-formylglycinamide + L-Glutamine + H2O <=> ADP + Orthophosphate + 2-(Formamido)-N1-(5'-phosphoribosyl)acetamidine + L-Glutamate (R04463, EC 6.3.5.3). Catalysed by phosphoribosylformylglycinamidine synthase subunit PurS: Saci_1608; phosphoribosylformylglycinamidine synthase subunit PurL: purL (Saci_1610).
2-(Formamido)-N1-(5'-phosphoribosyl)acetamidine <=> Aminoimidazole ribotide. ATP + 2-(Formamido)-N1-(5'-phosphoribosyl)acetamidine <=> ADP + Orthophosphate + Aminoimidazole ribotide (R04208, EC 6.3.3.1). Catalysed by phosphoribosylformylglycinamidine cyclo-ligase: Saci_1614.
Aminoimidazole ribotide <=> 5-Carboxyamino-1-(5-phospho-D-ribosyl)imidazole. ATP + Aminoimidazole ribotide + HCO3- <=> ADP + Orthophosphate + 5-Carboxyamino-1-(5-phospho-D-ribosyl)imidazole (R07404, EC 6.3.4.18). Catalysed by 5-(carboxyamino)imidazole ribonucleotide synthase: Saci_1191.
5-Carboxyamino-1-(5-phospho-D-ribosyl)imidazole <=> 1-(5-Phospho-D-ribosyl)-5-amino-4-imidazolecarboxylate (R07405, EC 5.4.99.18). Catalysed by 5-(carboxyamino)imidazole ribonucleotide mutase: purE (Saci_1190).
1-(5-Phospho-D-ribosyl)-5-amino-4-imidazolecarboxylate <=> 1-(5'-Phosphoribosyl)-5-amino-4-(N-succinocarboxamide)-imidazole. ATP + 1-(5-Phospho-D-ribosyl)-5-amino-4-imidazolecarboxylate + L-Aspartate <=> ADP + Orthophosphate + 1-(5'-Phosphoribosyl)-5-amino-4-(N-succinocarboxamide)-imidazole (R04591, EC 6.3.2.6). Catalysed by phosphoribosylaminoimidazole-succinocarboxamide synthase: purC (Saci_1607).
1-(5'-Phosphoribosyl)-5-amino-4-(N-succinocarboxamide)-imidazole <=> 1-(5'-Phosphoribosyl)-5-amino-4-imidazolecarboxamide. 1-(5'-Phosphoribosyl)-5-amino-4-(N-succinocarboxamide)-imidazole <=> Fumarate + 1-(5'-Phosphoribosyl)-5-amino-4-imidazolecarboxamide (R04559, EC 4.3.2.2). Catalysed by adenylosuccinate lyase: als (Saci_0706).
1-(5'-Phosphoribosyl)-5-amino-4-imidazolecarboxamide <=> 1-(5'-Phosphoribosyl)-5-formamido-4-imidazolecarboxamide. Formate + ATP + 1-(5'-Phosphoribosyl)-5-amino-4-imidazolecarboxamide <=> ADP + Orthophosphate + 1-(5'-Phosphoribosyl)-5-formamido-4-imidazolecarboxamide (R06975, EC 6.3.4.23). Catalysed by 5-formaminoimidazole-4-carboxamide-1-(beta)-D-ribofuranosyl 5'-monophosphate synthetase: Saci_0707, Saci_0708.
5'-Phosphoribosylglycinamide <=> 5'-Phosphoribosyl-N-formylglycinamide. Formate + ATP + 5'-Phosphoribosylglycinamide <=> ADP + Orthophosphate + 5'-Phosphoribosyl-N-formylglycinamide (R06974, EC 6.3.1.21). Catalysed by phosphoribosylglycinamide formyltransferase 2: purT (Saci_0214).
(2S,3S)-3-Hydroxy-2-methylbutanoyl-CoA <=> 2-Methylbut-2-enoyl-CoA. (2S,3S)-3-Hydroxy-2-methylbutanoyl-CoA <=> 2-Methylbut-2-enoyl-CoA + H2O (R04204, EC 4.2.1.17). Catalysed by enoyl-CoA hydratase: paaF.
2-Octaprenyl-6-methoxy-1,4-benzoquinone <=> 2-Octaprenyl-3-methyl-6-methoxy-1,4-benzoquinone. 2-Octaprenyl-6-methoxy-1,4-benzoquinone + S-Adenosyl-L-methionine <=> 2-Octaprenyl-3-methyl-6-methoxy-1,4-benzoquinone + S-Adenosyl-L-homocysteine (R04990). Catalysed by demethylmenaquinone methyltransferase / 2-methoxy-6-polyprenyl-1,4-benzoquinol methylase: Saci_1900.
Sucrose <=> D-Fructose. Sucrose + H2O <=> D-Fructose + D-Glucose (R00801, EC 3.2.1.20). Catalysed by alpha-glucosidase: malA (Saci_1160).
Links UDP-glucose and UDP-6-sulfoquinovose. UDP-glucose + Sulfite <=> UDP-6-sulfoquinovose + H2O (R05775, EC 3.13.1.1). Catalysed by UDP-sulfoquinovose synthase: Saci_0423.
Prephytoene diphosphate <=> all-trans-Phytoene + Diphosphate (R07270, EC 2.5.1.32). Catalysed by 15-cis-phytoene synthase: Saci_1734.
Enzyme N6-(dihydrolipoyl)lysine + NAD+ <=> Enzyme N6-(lipoyl)lysine + NADH + H+ (R07618, EC 1.8.1.4). Catalysed by dihydrolipoyl dehydrogenase: lpdV, pdhD.

[Other genes on the map]
Saci_0751: amino acid kinase [K05828; EC 2.7.2.17, 2.7.2.19]
argC (Saci_0750): N-acetyl-gamma-glutamyl-phosphate reductase [K05829; EC 1.2.1.103, 1.2.1.106]
argD (Saci_0755): acetylornithine aminotransferase [K05830; EC 2.6.1.118, 2.6.1.124]

[Modules complete in this genome]
Shikimate pathway, phosphoenolpyruvate + erythrose-4P => chorismate (M00022)
Tryptophan biosynthesis, chorismate => tryptophan (M00023)
C10-C20 isoprenoid biosynthesis, bacteria (M00364)
C10-C20 isoprenoid biosynthesis, archaea (M00365)
Glyoxylate cycle (M00012)
Threonine biosynthesis, aspartate => homoserine => threonine (M00018)
C5 isoprenoid biosynthesis, mevalonate pathway (M00095)
Lycopene biosynthesis, geranylgeranyl-PP => lycopene (M00097)
Leucine biosynthesis, 2-oxoisovalerate => 2-oxoisocaproate (M00432)
dTDP-L-Rha biosynthesis, Glc-1P => dTDP-L-Rha (M00793)

[Related pathways]
Glycolysis / Gluconeogenesis; Citrate cycle (TCA cycle); Pentose phosphate pathway; Ascorbate and aldarate metabolism; Ubiquinone and other terpenoid-quinone biosynthesis; Arginine biosynthesis; Purine metabolism; Alanine, aspartate and glutamate metabolism; Glycine, serine and threonine metabolism; Monobactam biosynthesis; Cysteine and methionine metabolism; Valine, leucine and isoleucine degradation; Valine, leucine and isoleucine biosynthesis; Lysine biosynthesis; Histidine metabolism; Tryptophan metabolism; Phenylalanine, tyrosine and tryptophan biosynthesis; Novobiocin biosynthesis; Cyanoamino acid metabolism; Starch and sucrose metabolism; Streptomycin biosynthesis; Polyketide sugar unit biosynthesis; Acarbose and validamycin biosynthesis; Glycerophospholipid metabolism; alpha-Linolenic acid metabolism; Glyoxylate and dicarboxylate metabolism; Butanoate metabolism; Riboflavin metabolism; Pantothenate and CoA biosynthesis; Porphyrin metabolism; Terpenoid backbone biosynthesis; Carotenoid biosynthesis
